AGORA2 Salmonella enterica subsp enterica serovar Newport str CVM 19443: Tryptophan metabolism
Organism: Salmonella enterica subsp enterica serovar Newport str CVM 19443
16 reactions and 27 genes.

1. 5-Hydroxy-L-Tryptophan Decarboxy-Lyase (5HLTDL), EC 4.1.1.28
   5-hydroxy-L-tryptophan + H+ -> CO2 + Serotonin  (cytosol)
   Genes: WP_001005548.1 or SEEN443_RS47250

2. 5-Hydroxykynurenamine Decarboxy-Lyase (5HXKYNDCL), EC 4.1.1.28
   5-hydroxykynurenine + H+ -> 5-Hydroxykynurenamine + CO2  (cytosol)
   Genes: SEEN443_RS47250 or WP_001005548.1

3. Acetyl Coenzyme A C-Acetyltransferase (ACACT1r), EC 2.3.1.9
   2 Acetyl-CoA <-> Acetoacetyl-CoA + CoA  (cytosol)
   Genes: (WP_000438778.1 or SEEN443_RS44525 or SEEN443_RS46405 or WP_001248130.1) or (SEEN443_RS39100 or SEEN443_RS44525 or WP_000665984.1 or SEEN443_RS46405)

4. anthranilate synthase (ANS), EC 4.1.3.27
   chorismate + L-glutamine -> anthranilate + L-glutamate + H+ + Pyruvate  (cytosol)
   Genes: 858309.3.2280_2_5.peg or 858309.3.2281_1.peg

5. anthranilate phosphoribosyltransferase (ANPRT), EC 2.4.2.18
   anthranilate + 5-Phospho-alpha-D-ribose 1-diphosphate -> Diphosphate + N-(5-Phospho-D-ribosyl)anthranilate  (cytosol)
   Genes: 858309.3.2280_2_5.peg

6. phosphoribosylanthranilate isomerase (PRAI), EC 5.3.1.24
   N-(5-Phospho-D-ribosyl)anthranilate <-> 1-(2-Carboxyphenylamino)-1-deoxy-D-ribulose 5-phosphate  (cytosol)
   Genes: 858309.3.2279_9_6.peg

7. indole-3-glycerol-phosphate synthase (IGPS), EC 4.1.1.48
   1-(2-Carboxyphenylamino)-1-deoxy-D-ribulose 5-phosphate + H+ -> C-(3-Indolyl)-glycerol 3-phosphate + CO2 + H2O  (cytosol)
   Genes: 858309.3.2279_9_6.peg

8. tryptophan synthase (indoleglycerol phosphate) (TRPS1), EC 4.2.1.20
   C-(3-Indolyl)-glycerol 3-phosphate + L-serine -> Glyceraldehyde 3-phosphate + H2O + L-tryptophan  (cytosol)
   Genes: 858309.3.2277_10.peg or 858309.3.2278_11.peg

9. (1S,2R)-1-C-(indol-3-yl)glycerol 3-phosphate (TRPS3r), EC 4.2.1.20
   C-(3-Indolyl)-glycerol 3-phosphate <-> Glyceraldehyde 3-phosphate + Indole  (cytosol)
   Genes: (SEEN443_RS35310 and SEEN443_RS35305) or SEEN443_RS31965

10. tryptophan synthase (indole) (TRPS2), EC 4.2.1.122, 4.2.1.20
   Indole + L-serine -> H2O + L-tryptophan  (cytosol)
   Genes: (SEEN443_RS35310 and SEEN443_RS35305) or SEEN443_RS31965

11. L-Tryptophan Decarboxy-Lyase (LTDCL), EC 4.1.1.28
   H+ + L-tryptophan -> CO2 + Tryptamine  (cytosol)
   Genes: WP_001005548.1 or SEEN443_RS47250

12. anthranilate synthase 2 (ANS2), EC 4.1.3.27
   chorismate + Ammonium -> anthranilate + H2O + H+ + Pyruvate  (cytosol)
   Genes: (SEEN443_RS35325 and SEEN443_RS35320) or (SEEN443_RS31985 or WP_000052219.1)

13. 5-(2-Formylethyl)-4,6-dihydroxypicolinate: NADP+ Oxidoreductase (FEDHPNTOR)
   5-(beta-Formylethyl)-4,6-dihydroxypicolinate + H2O + NADP+ <-> 5-(beta-Carboxyethyl)-4,6-dihydroxypicolinate + 2 H+ + NADPH  (cytosol)
   Genes: SEEN443_RS39495 or WP_000799940.1 or WP_001289141.1

14. 5-(2-Formylethyl)-4,6-dihydroxypicolinate: NAD+ Oxidoreductase (FEDHPOR)
   5-(beta-Formylethyl)-4,6-dihydroxypicolinate + H2O + NAD+ <-> 5-(beta-Carboxyethyl)-4,6-dihydroxypicolinate + 2 H+ + NADH  (cytosol)
   Genes: SEEN443_RS39495 or WP_000799940.1 or WP_001289141.1

15. Catalase (HMR_4227), EC 1.11.1.6
   2 3-hydroxyanthranilate + 4 O2 -> Cinnavalininate + 2 Hydrogen peroxide + 4 H+ + 2 superoxide  (cytosol)
   Genes: SEEN443_RS41385 or WP_000019102.1 or SEEN443_RS47310

16. Picolinic Acid Decarboxylase (PCLAD), EC 4.1.1.45
   cis,cis-2-amino-3-(3-oxoprop-1-enyl)but-2-enedioate + H+ -> 2-aminomuconate 6-semialdehyde(1-) + CO2  (cytosol)
   Genes: WP_001265689.1

Genes: WP_001005548.1, SEEN443_RS47250, WP_000438778.1, SEEN443_RS44525, SEEN443_RS46405, WP_001248130.1, SEEN443_RS39100, WP_000665984.1, 858309.3.2280_2_5.peg, 858309.3.2281_1.peg, SEEN443_RS35325, SEEN443_RS35320, SEEN443_RS31985, WP_000052219.1, SEEN443_RS39495, WP_000799940.1, WP_001289141.1, SEEN443_RS41385, WP_000019102.1, SEEN443_RS47310, 858309.3.2279_9_6.peg, WP_001265689.1, 858309.3.2277_10.peg, 858309.3.2278_11.peg, SEEN443_RS35310, SEEN443_RS35305, SEEN443_RS31965